One subsystem of AGORA2 Campylobacter coli 1098, a genome-scale metabolic model of Campylobacter coli 1098, version 2.01: 128 reactions and 106 genes.

reaction | equation | compartment | EC | gene rule | PMID
Demand for ATP, Cytosolic | ATP + H2O -> ADP + H+ + phosphate | cytosol | - | - | -
DNA replication | -> DNA replication | cytosol | - | unknown genes and (WP_002781958.1 or CCO23_RS00970) and CCO23_RS06320 and (gyrA [WP_002779062.1] or CCO23_RS01465) and CCO23_RS05975 and unknown gene and (CCO23_RS08760 or FOC43_RS02270 [WP_002777084.1]) and unknown gene and CCO23_RS08135 and (WP_002806243.1 or CCO23_RS08145) and unknown genes and WP_002791653.1 and unknown genes and CCO23_RS08140 and unknown gene and (CCO23_RS01905 or WP_002780003.1) and CCO23_RS03180 and CCO23_RS05785 | -
Protein biosynthesis | -> Protein biosynthesis | cytosol | - | CCO23_RS06505 and CCO23_RS02000 and CCO23_RS01955 and CCO23_RS06605 and CCO23_RS04160 and CCO23_RS01965 and CCO23_RS08710 and CCO23_RS01790 and CCO23_RS06730 and CCO23_RS05935 and CCO23_RS05390 and CCO23_RS08765 and CCO23_RS03575 and CCO23_RS04210 and CCO23_RS04535 and CCO23_RS08755 and CCO23_RS04530 and CCO23_RS01930 and CCO23_RS03880 and CCO23_RS00625 and CCO23_RS08340 and CCO23_RS02275 and (CCO23_RS08520 or fmt [WP_002779405.1]) and CCO23_RS01950 and CCO23_RS01995 and CCO23_RS01975 and CCO23_RS06385 and CCO23_RS01515 and CCO23_RS04625 and CCO23_RS05905 and CCO23_RS06570 and CCO23_RS04165 and CCO23_RS01960 and CCO23_RS02665 and CCO23_RS05635 and CCO23_RS01925 and CCO23_RS03685 and CCO23_RS02015 and CCO23_RS03680 and CCO23_RS05090 and CCO23_RS07655 and CCO23_RS04550 and CCO23_RS01970 and (CCO23_RS02815 or WP_002807193.1) and CCO23_RS01920 and unknown gene and CCO23_RS06500 and CCO23_RS02520 and CCO23_RS01985 and CCO23_RS01990 and CCO23_RS08335 and CCO23_RS07240 and CCO23_RS02280 and CCO23_RS05730 and CCO23_RS04225 and CCO23_RS04075 and CCO23_RS08705 and CCO23_RS06420 and unknown gene and CCO23_RS04740 and CCO23_RS02935 and CCO23_RS04540 and CCO23_RS06580 and CCO23_RS04525 and CCO23_RS06575 and CCO23_RS01940 and CCO23_RS05955 and unknown gene and CCO23_RS01215 and CCO23_RS01945 and CCO23_RS01980 and CCO23_RS02005 and CCO23_RS07245 and CCO23_RS08860 and CCO23_RS02010 and CCO23_RS02145 and CCO23_RS01935 | -
RNA transcription | -> RNA transcription | cytosol | - | CCO23_RS05405 and CCO23_RS00400 and (CCO23_RS00955 or rnc [WP_002778874.1]) and unknown gene and (CCO23_RS07545 or rpoD [WP_002778994.1]) and unknown gene and CCO23_RS06565 and CCO23_RS05950 and CCO23_RS06560 and CCO23_RS06680 and unknown gene and (CCO23_RS02930 or rnpA [WP_002776865.1]) and CCO23_RS04545 | -
Boundary reactions, cytosol, leaves the system: 4-Hydroxy-benzyl alcohol; 5-deoxyribose; 5-Methylthio-D-ribose; S-Adenosyl-4-methylthio-2-oxobutanoate; Sodium; Biotin; 5-Deoxyadenosine; [ThiS protein].
Boundary reactions, cytosol, both ways: 4,5-dihydroxy-2,3-pentanedione; Produced biomass; Sulfur; Thiocarboxy-[ThiS protein].
Boundary reactions, extracellular space, both ways: (S)-propane-1,2-diol; 7-Aminoclonazepam; chenodeoxycholate; Acetate; Adenine; 2-Oxoglutarate; L-alanine; L-alanyl-L-aspartate; L-alanyl-L-glutamine; L-alanyl-L-glutamate; L-alanylglycine; L-alanyl-L-histidine; L-alanyl-L-leucine; L-alanyl-L-threonine; 7-Amino Nitrozepam; L-asparagine; arsenite; arsenate; L-aspartate; Biotin; benzoate; Benzamide; calcium(2+); Cadmium; L-cysteinylglycine; Chloramphenicol; Cholate; Chloride; Carbon dioxide; Co2+; Cu2+; L-cysteine; Clonazepam; deoxycholic acid; laurate; glycochenodeoxycholate; Fe2+; Fe3+; Ferrichrome; L-fucose; Fumarate; D-Galactose; glycolaldehyde; glycocholate; D-glucose; L-glutamine; L-glutamate; Glycine; Glycyl-L-asparagine; Glycyl-L-aspartate; Gly-Cys; Glycyl-L-glutamine; Glycyl-L-glutamate; Glycylleucine; Glycyl-L-methionine; Glycylphenylalanine; Glycylproline; Glycyl-L-tyrosine; proton; Water; Hydrogen sulfide; Hg2+; L-isoleucine; potassium; D-lactate; L-lactate; L-leucine; L-malate; methanol; D-Methionine; L-methionine; L-methionyl-L-alanine; L-methionine-R-sulfoxide; L-Methionine Sulfoxide; magnesium; Mn2+; Menaquinone 8; Sodium; Nicotinate; Nicotinamide; Nitrosochloramphenicol; Ammonium; NMN; Nitrite; Nitrate; Nitrazepam, Benzalin, Neozepam; O2; oxalate(2-); Lead; p-Cresol; Protoheme; hydrogenphosphate; Pimelate; (R)-Pantothenate; Propionate; Diphosphate; L-proline; Pyruvate; Riboflavin; L-serine; sulfate; Spermidine; Succinate; Taurine; taurocholate; taurochenodeoxycholate; Taurodeoxycholic acid; Thiamin; Thiamin monophosphate; tetradecanoate (n-C14:0); L-valine; Zinc.

Subsystem: Exchange/demand reaction